De Novo Triacylglycerol Biosynthesis TG(18:1(11Z)/20:4(8Z,11Z,14Z,17Z)/22:2(13Z,16Z)) (SMP0022074, PW022949)

Organism: Homo sapiens
Category: Metabolic

Summary
A triglyceride (TG, triacylglycerol, TAG, or triacylglyceride) is an ester derived from glycerol and three fatty acids. Triglycerides are the main constituents of body fat in humans and other animals, as well as vegetable fat. They are also present in the blood to enable the bidirectional transference of adipose fat and blood glucose from the liver, and are a major component of human skin oils. (Wikipedia) De novo biosynthesis of triglycerides is also known as the phosphatidic acid pathway, and it is mainly associated with the liver and adipose tissue. All membrane-localized enzymes are coloured dark green in the image. First, dihydroxyacetone phosphate (or glycerone phosphate) from glycolysis is used by the cytosolic enzyme glycerol-3-phosphate dehydrogenase [NAD(+)] to synthesize sn-glycerol 3-phosphate. Second, the mitochondrial outer membrane enzyme glycerol-3-phosphate acyltransferase esterifies an acyl-group to the sn-1 position of sn-glycerol 3-phosphate to form 1-acyl-sn-glycerol 3-phosphate (lysophosphatidic acid or LPA). The next three steps are localized to the endoplasmic reticulum membrane. The enzyme 1-acyl-sn-glycerol-3-phosphate acyltransferase converts LPA into phosphatidic acid (1,2-diacyl-sn-glycerol 3-phosphate) by esterifying an acyl-group to the sn-2 position of the glycerol backbone. Next, magnesium-dependent phosphatidate phosphatase catalyzes the conversion of phosphatidic acid into diacylglycerol. Last, the enzyme diacylglycerol O-acyltransferase synthesizes triacylglycerol from diacylglycerol and a fatty acyl-CoA.

Reactions
1. NADH + Dihydroxyacetone phosphate + Hydrogen Ion => NAD + Glycerol 3-phosphate; catalysed by Glycerol-3-phosphate dehydrogenase [NAD(+)], cytoplasmic (GPD1)
2. Glycerol 3-phosphate + cis-Vaccenoyl-CoA => Coenzyme A + LPA(18:1(11Z)/0:0); catalysed by Glycerol-3-phosphate acyltransferase 1, mitochondrial (GPAM)
3. Eicosatetraenoyl-CoA + LPA(18:1(11Z)/0:0) => Coenzyme A + PA(18:1(11Z)/20:4(8Z,11Z,14Z,17Z)); catalysed by 1-acyl-sn-glycerol-3-phosphate acyltransferase alpha (AGPAT1)
4. Water + PA(18:1(11Z)/20:4(8Z,11Z,14Z,17Z)) => DG(18:1(11Z)/20:4(8Z,11Z,14Z,17Z)/0:0) + Phosphate; catalysed by Phosphatidate phosphatase LPIN1 (LPIN1)
5. DG(18:1(11Z)/20:4(8Z,11Z,14Z,17Z)/0:0) + Docosadienoyl-CoA => Coenzyme A + TG(18:1(11Z)/20:4(8Z,11Z,14Z,17Z)/22:2(13Z,16Z)); catalysed by Diacylglycerol O-acyltransferase 1 (DGAT1)

Linked pathways
Glycolysis via Dihydroxyacetone phosphate

Proteins
Glycerol-3-phosphate acyltransferase 1, mitochondrial (GPAM, Q9HCL2); Glycerol-3-phosphate dehydrogenase [NAD(+)], cytoplasmic (GPD1, P21695); 1-acyl-sn-glycerol-3-phosphate acyltransferase alpha (AGPAT1, Q99943); Diacylglycerol O-acyltransferase 1 (DGAT1, O75907); Phosphatidate phosphatase LPIN1 (LPIN1, Q14693)

Metabolites
Coenzyme A; DG(18:1(11Z)/20:4(8Z,11Z,14Z,17Z)/0:0); Dihydroxyacetone phosphate; Docosadienoyl-CoA; Eicosatetraenoyl-CoA; Glycerol 3-phosphate; Hydrogen Ion; LPA(18:1(11Z)/0:0); NAD; NADH; PA(18:1(11Z)/20:4(8Z,11Z,14Z,17Z)); Phosphate; TG(18:1(11Z)/20:4(8Z,11Z,14Z,17Z)/22:2(13Z,16Z)); Water; cis-Vaccenoyl-CoA

References
PMID 18238778, PMID 21873652, PMID 16214399, PMID 8944226, PMID 24549054, PMID 7772607, PMID 14702039, PMID 17974005